Glutathione metabolism in Chromohalobacter salexigens (strain DSM 3043 / ATCC BAA-138 / NCIMB 13768)
Subsystem of Path2Models BMID000000141749, a genome-scale metabolic model of Chromohalobacter salexigens (strain DSM 3043 / ATCC BAA-138 / NCIMB 13768). It holds 20 reactions and 26 genes.
The model assigns no subsystems; reactions are grouped by the KEGG pathway of their KEGG reaction, so a group may be only a fragment of its pathway. Arrows are two-way because the pipeline did not curate directions.

reaction | equation | compartment | EC | gene rule | PMID
6-phospho-D-gluconate:NADP+ 2-oxidoreductase (decarboxylating) | CO(2) + D-ribulose 5-phosphate(2-) + NADPH ⇌ 6-phosphonatooxy-D-gluconate + NADP(+) | intracellular | 1.1.1.-, 1.1.1.44 | gnd [Csal_0666] or MetaCyc_GCJW_935_MONOMER | -
6-phospho-D-gluconate:NADP+ 2-oxidoreductase | H(+) + 6-phospho-2-dehydro-D-gluconate(3-) + NADPH ⇌ 6-phosphonatooxy-D-gluconate + NADP(+) | intracellular | 1.1.1.43 | - | -
D-glucose-6-phosphate:NADP+ 1-oxidoreductase | H(+) + 6-O-phosphono-D-glucono-1,5-lactone + NADPH ⇌ NADP(+) + beta-D-glucose 6-phosphate(2-) | intracellular | 1.1.1.49 | zwf [Csal_2741] or MetaCyc_GCJW_3010_MONOMER | -
Isocitrate:NADP+ oxidoreductase (decarboxylating) | CO(2) + 2-oxoglutarate + NADPH ⇌ NADP(+) + isocitrate(3-) | intracellular | 1.1.1.42 | CSAL_RS02720 [Csal_0525] or CSAL_RS07280 [Csal_1434] | -
glutathione:NADP+ oxidoreductase | H(+) + glutathione disulfide(2-) + NADPH ⇌ NADP(+) + 2 glutathione | intracellular | 1.6.4.2, 1.8.1.7 | gorA [Csal_1875] or MetaCyc_GCJW_2144_MONOMER | -
glutathione:hydrogen-peroxide oxidoreductase | hydrogen peroxide + 2 glutathione ⇌ glutathione disulfide(2-) + 2 H2O | intracellular | 1.11.1.9 | CSAL_RS14295 [Csal_2825] or MetaCyc_GCJW_3094_MONOMER | -
glutathione:lipid-hydroperoxide oxidoreductase | lipid + glutathione disulfide(2-) + 2 H2O ⇌ alkyl hydroperoxide + 2 glutathione | intracellular | 1.11.1.12 | - | -
gamma-L-glutamyl-L-cysteine:glycine ligase (ADP-forming) | H(+) + glutathione + ADP + phosphate ⇌ glycine + ATP + L-gamma-glutamyl-L-cysteinate(1-) | intracellular | 6.3.2.3 | gshB [Csal_0057] or MetaCyc_GCJW_326_MONOMER | -
L-glutamate:L-cysteine gamma-ligase (ADP-forming) | H(+) + L-gamma-glutamyl-L-cysteinate(1-) + ADP + phosphate ⇌ ATP + L-cysteine zwitterion + L-glutamate | intracellular | 6.3.2.2 | gshA [Csal_2654] or MetaCyc_GCJW_2923_MONOMER | -
L-cysteinylglycine dipeptidase | H2O + L-cysteinylglycine ⇌ glycine + L-cysteine zwitterion | intracellular | 3.4.11.1, 3.4.11.2, 3.4.11.23, 3.4.13.-, 3.4.13.18, 3.4.13.3 | pepN [Csal_2521] or CSAL_RS14755 [Csal_2918] or CSAL_RS14945 [Csal_2957] | -
R04951 | H2O + R-S-Cysteinylglycine ⇌ S-alkyl-L-cysteine + glycine | intracellular | 3.4.11.1, 3.4.11.2, 3.4.11.23, 3.4.13.- | pepN [Csal_2521] or CSAL_RS14755 [Csal_2918] or CSAL_RS14945 [Csal_2957] | -
(5-Glutamyl)-peptide:amino-acid 5-glutamyltransferase | H2O + R-S-Glutathione ⇌ H(+) + R-S-Cysteinylglycine + L-glutamate | intracellular | 2.3.2.2 | CSAL_RS08820 [Csal_1740] or ggt [Csal_2329] | -
glutathione gamma-glutamylaminopeptidase | H2O + glutathione ⇌ L-cysteinylglycine + L-glutamate | intracellular | 2.3.2.2, 3.4.11.4, 3.4.19.13 | CSAL_RS08820 [Csal_1740] or ggt [Csal_2329] | -
glutathione:L-amino-acid 5-glutamyltransferase | H(+) + an L-amino acid + glutathione ⇌ 5-L-glutamyl amino acid + L-cysteinylglycine | intracellular | 2.3.2.2 | CSAL_RS08820 [Csal_1740] or ggt [Csal_2329] or MetaCyc_GCJW_2009_MONOMER or MetaCyc_GCJW_2598_MONOMER | -
(5-L-Glutamyl)-L-amino-acid 5-glutamyltransferase (cyclizing) | H(+) + an L-amino acid + 5-oxo-L-prolinate ⇌ 5-L-glutamyl amino acid | intracellular | 2.3.2.4 | - | -
5-oxo-L-proline amidohydrolase (ATP-hydrolysing) | 2 H2O + ATP + 5-oxo-L-prolinate ⇌ H(+) + ADP + L-glutamate + phosphate | intracellular | 3.5.2.9 | - | -
RX:glutathione R-transferase | hexyl group + R-S-Glutathione ⇌ glutathione + RX | intracellular | 2.5.1.18 | gstA [Csal_1012] or CSAL_RS10815 [Csal_2125] or CSAL_RS13655 [Csal_2698] | -
S-adenosylmethioninamine:spermidine 3-aminopropyltransferase | H(+) + 5'-S-methyl-5'-thioadenosine + spermine(4+) ⇌ spermidine(3+) + S-adenosylmethioninaminium | intracellular | 2.5.1.16, 2.5.1.22 | speE [Csal_0119] | -
S-adenosylmethioninamine:putrescine 3-aminopropyltransferase | H(+) + spermidine(3+) + 5'-S-methyl-5'-thioadenosine ⇌ putrescine + S-adenosylmethioninaminium | intracellular | 2.5.1.16 | speE [Csal_0119] or MetaCyc_GCJW_388_MONOMER | -
S-adenosylmethioninamine:cadaverine 3-aminopropyltransferase | H(+) + 5'-S-methyl-5'-thioadenosine + aminopropylcadaverine ⇌ S-adenosylmethioninaminium + cadaverine | intracellular | 2.5.1.16 | speE [Csal_0119] | -

Genes: gnd, MetaCyc_GCJW_935_MONOMER, zwf, MetaCyc_GCJW_3010_MONOMER, speE, MetaCyc_GCJW_388_MONOMER, pepN, CSAL_RS14755, CSAL_RS14945, CSAL_RS08820, ggt, CSAL_RS14295, MetaCyc_GCJW_3094_MONOMER, CSAL_RS02720, CSAL_RS07280, gshB, MetaCyc_GCJW_326_MONOMER, gshA, MetaCyc_GCJW_2923_MONOMER, MetaCyc_GCJW_2009_MONOMER, MetaCyc_GCJW_2598_MONOMER, gstA, CSAL_RS10815, CSAL_RS13655, gorA, MetaCyc_GCJW_2144_MONOMER